Glyoxylate and dicarboxylate metabolism - Corynebacterium pseudotuberculosis FRC41
KEGG pathway cpu00630
Organism: Corynebacterium pseudotuberculosis FRC41 (Prokaryotes > Bacteria > Actinomycetota > Corynebacterium)
Derived from the reference map by orthology, which does not show that the pathway is active here.
Class: Metabolism > Carbohydrate metabolism

Propanoyl-CoA metabolism, propanoyl-CoA => succinyl-CoA (module M00741, complete in this genome)
Step 1: Propanoyl-CoA => (S)-Methylmalonyl-CoA. ATP + Propanoyl-CoA + HCO3- <=> ADP + Orthophosphate + (S)-Methylmalonyl-CoA (R01859, EC 6.4.1.3). Catalysed by acetyl-CoA/propionyl-CoA/long-chain acyl-CoA carboxylase, biotin carboxylase, biotin carboxyl carrier protein: CPFRC_02420; propionyl-CoA/long-chain acyl-CoA carboxylase carboxyl transferase subunit: CPFRC_02465, CPFRC_02470; acyl-CoA carboxylase epsilon subunit: CPFRC_02460.
Step 2: (S)-Methylmalonyl-CoA => (R)-Methylmalonyl-CoA. (R)-Methylmalonyl-CoA <=> (S)-Methylmalonyl-CoA (R02765, EC 5.1.99.1). Catalysed by methylmalonyl-CoA/ethylmalonyl-CoA epimerase: mce (CPFRC_04295).
Step 3: (R)-Methylmalonyl-CoA <=> Succinyl-CoA (R00833, EC 5.4.99.2). Catalysed by methylmalonyl-CoA mutase: scpA (CPFRC_05380), CPFRC_05385.

Glyoxylate cycle (module M00012, partly present)
Step 1: Acetyl-CoA + Oxaloacetate <=> Citrate. Citrate + CoA <=> Acetyl-CoA + H2O + Oxaloacetate (R00351, EC 2.3.3.1). Catalysed by citrate synthase: CPFRC_03050.
Step 2: Citrate <=> cis-Aconitate. Citrate <=> cis-Aconitate + H2O (R01325, EC 4.2.1.3). Catalysed by aconitate hydratase A / 2-methylisocitrate dehydratase: acnA (CPFRC_05435).
Step 3: cis-Aconitate <=> Isocitrate. Isocitrate <=> cis-Aconitate + H2O (R01900, EC 4.2.1.3). Catalysed by aconitate hydratase A / 2-methylisocitrate dehydratase: acnA.
Step 4: Isocitrate => Glyoxylate. Reaction R00479. No gene is listed for this step.
Step 5: Acetyl-CoA + Glyoxylate => (S)-Malate. Reaction R00472 or R00473 then R10612. No gene is listed for this step.
Step 6: (S)-Malate <=> Oxaloacetate. (S)-Malate + NAD+ <=> Oxaloacetate + NADH + H+ (R00342, EC 1.1.1.37). Catalysed by malate dehydrogenase: CPFRC_08030.

Further reactions
  (2S)-Ethylmalonyl-CoA <=> (2R)-Ethylmalonyl-CoA (R09979, EC 5.1.99.1). Catalysed by methylmalonyl-CoA/ethylmalonyl-CoA epimerase: mce.
  2-Phosphoglycolate => Glycolate. 2-Phosphoglycolate + H2O <=> Glycolate + Orthophosphate (R01334, EC 3.1.3.18). Catalysed by phosphoglycolate phosphatase: CPFRC_07520.
  Hydrogen peroxide => Oxygen. 2 Hydrogen peroxide <=> Oxygen + 2 H2O (R00009, EC 1.11.1.6). Catalysed by catalase: CPFRC_00900.
  Glycine => L-Serine. 5,10-Methylenetetrahydrofolate + Glycine + H2O <=> Tetrahydrofolate + L-Serine (R00945, EC 2.1.2.1). Catalysed by glycine hydroxymethyltransferase: CPFRC_03660.
  Glycine => Ammonia. Glycine + Tetrahydrofolate + NAD+ <=> 5,10-Methylenetetrahydrofolate + Ammonia + CO2 + NADH + H+ (R01221, EC 1.4.1.27). Catalysed by glycine cleavage system P protein (glycine dehydrogenase): gcvP (CPFRC_07240); dihydrolipoyl dehydrogenase: lpdA (CPFRC_01235); glycine cleavage system T protein (aminomethyltransferase): gcvT (CPFRC_07245); glycine cleavage system H protein: gcvH (CPFRC_07250).
  2-Oxoglutarate + Glyoxylate => 2-Hydroxy-3-oxoadipate. 2-Hydroxy-3-oxoadipate + CO2 <=> 2-Oxoglutarate + Glyoxylate (R00474, EC 2.2.1.5). Catalysed by multifunctional 2-oxoglutarate metabolism enzyme: CPFRC_04010.
  L-Glutamate => L-Glutamine. ATP + L-Glutamate + Ammonia <=> ADP + Orthophosphate + L-Glutamine (R00253, EC 6.3.1.2). Catalysed by glutamine synthetase: glnA (CPFRC_07280), CPFRC_07465.
  D-Glycerate => 2-Phospho-D-glycerate. D-Glycerate + ATP <=> 2-Phospho-D-glycerate + ADP (R08572, EC 2.7.1.165). Catalysed by glycerate 2-kinase: CPFRC_06770.

Compounds on the reference map, across all species
Oxygen; CO2; Ammonia; Pyruvate; Acetyl-CoA; L-Glutamate; 2-Oxoglutarate; Hydrogen peroxide; Acetate; Oxaloacetate; Glycine; Succinate; Glyoxylate; L-Aspartate; Formate; L-Glutamine; L-Serine; Succinyl-CoA; Propanoyl-CoA; Glycerone phosphate; Butanoyl-CoA; (S)-Malate; Citrate; Glycolate; Hydroxypyruvate; 3-Phospho-D-glycerate; Oxalate; D-Glycerate; Glycolaldehyde; Isocitrate; Oxalyl-CoA; Acetoacetyl-CoA; cis-Aconitate; meso-Tartaric acid; 2-Phospho-D-glycerate; (S)-Methylmalonyl-CoA; Formyl-CoA; Crotonoyl-CoA; Pentanoyl-CoA; (R,R)-Tartaric acid; Dihydroxyfumarate; 2-Phosphoglycolate; 4-Hydroxy-2-oxoglutarate; 2-Hydroxy-3-oxopropanoate; D-Ribulose 1,5-bisphosphate; (R)-Methylmalonyl-CoA; Ethylene glycol; Mesaconate; 3-Ethylmalate; 3-Oxalomalate; 3-Propylmalate; Formyl phosphate; 2-Hydroxy-3-oxoadipate; 2-Hydroxy-3-oxosuccinate; trans-2,3-Epoxysuccinate; (R)-3-Hydroxybutanoyl-CoA; L-threo-3-Methylaspartate; L-Malyl-CoA; Iminoaspartate; L-erythro-3-Methylmalyl-CoA; 2-Methylfumaryl-CoA; N-Formylderivatives; (2S)-Ethylmalonyl-CoA; (2S)-Methylsuccinyl-CoA; D-erythro-3-Hydroxyaspartate; (2R)-Ethylmalonyl-CoA; D-Ribulose 1-phosphate

Modules complete in this genome
  Propanoyl-CoA metabolism, propanoyl-CoA => succinyl-CoA (M00741)
  Glycine cleavage system (M00621)

Related pathways
  Glycolysis / Gluconeogenesis; Citrate cycle (TCA cycle); Pentose phosphate pathway; Ascorbate and aldarate metabolism; Fatty acid degradation; Purine metabolism; Alanine, aspartate and glutamate metabolism; Glycine, serine and threonine metabolism; Cysteine and methionine metabolism; Pyruvate metabolism; Carbon fixation by Calvin cycle; Vitamin B6 metabolism; Nitrogen metabolism
